Starch and sucrose metabolism - Limosilactobacillus fermentum CECT 5716
KEGG pathway lfr00500
Organism: Limosilactobacillus fermentum CECT 5716 (Prokaryotes > Bacteria > Bacilli > Limosilactobacillus)
Projected from a reference pathway through KEGG orthologs, so not all of it need apply to this organism.
Class: Metabolism > Carbohydrate metabolism

[Reactions]
D-Glucose 1-phosphate => UDP-glucose. UTP + D-Glucose 1-phosphate <=> Diphosphate + UDP-glucose (R00289, EC 2.7.7.9). Catalysed by UTP--glucose-1-phosphate uridylyltransferase: LC40_0237.
D-Glucose 1-phosphate <=> D-Glucose 6-phosphate (R08639, EC 5.4.2.2). Catalysed by phosphoglucomutase: LC40_0247.
D-Glucose => D-Glucose 6-phosphate. ATP + D-Glucose <=> ADP + D-Glucose 6-phosphate (R00299, EC 2.7.1.2). Catalysed by glucokinase: LC40_0825.
D-Glucose 6-phosphate <=> D-Fructose 6-phosphate (R00771, EC 5.3.1.9). Catalysed by glucose-6-phosphate isomerase: LC40_0290, LC40_1069.
Cellobiose => 6-Phospho-beta-D-glucosyl-(1,4)-D-glucose. Protein N(pi)-phospho-L-histidine + Cellobiose <=> Protein histidine + 6-Phospho-beta-D-glucosyl-(1,4)-D-glucose (R11172, EC 2.7.1.205). Catalysed by cellobiose PTS system EIIC component: LC40_0732.
Dextrin => D-Glucose. Dextrin + H2O <=> D-Glucose + Dextrin (R01791, EC 3.2.1.10). Catalysed by oligo-1,6-glucosidase: LC40_0498.
Sucrose => D-Glucose + D-Fructose. Sucrose + H2O <=> D-Fructose + D-Glucose (R00801, EC 3.2.1.10, 3.2.1.26). Catalysed by oligo-1,6-glucosidase: LC40_0498; beta-fructofuranosidase: LC40_1000.
D-Fructose => D-Fructose 6-phosphate. ATP + D-Fructose <=> ADP + D-Fructose 6-phosphate (R00760, EC 2.7.1.4). Catalysed by fructokinase: LC40_1068.
Sucrose => Sucrose 6-phosphate. Sucrose + Protein N(pi)-phospho-L-histidine <=> Sucrose 6-phosphate + Protein histidine (R00811, EC 2.7.1.211). Catalysed by sucrose PTS system EIIBCA or EIIBC component: LC40_0998.
Sucrose 6-phosphate => D-Fructose + D-Glucose 6-phosphate. Sucrose 6-phosphate + H2O <=> D-Fructose + D-Glucose 6-phosphate (R03921, EC 3.2.1.26). Catalysed by beta-fructofuranosidase: LC40_1000.
Isomaltose => D-Glucose. Isomaltose + H2O <=> alpha-D-Glucose + D-Glucose (R01718, EC 3.2.1.10). Catalysed by oligo-1,6-glucosidase: LC40_0498.
